# Riboflavin metabolism - Chlamydia trachomatis E/C599
KEGG pathway ctec00740
Organism: Chlamydia trachomatis E/C599 (Prokaryotes > Bacteria > Chlamydiota > Chlamydia)
Derived from the reference map by orthology, which does not show that the pathway is active here.
Class: Metabolism > Metabolism of cofactors and vitamins

[Riboflavin biosynthesis, plants and bacteria, GTP => riboflavin/FMN/FAD (module M00125, partly present)]
1. GTP => 2,5-Diamino-6-(5-phospho-D-ribosylamino)pyrimidin-4(3H)-one. GTP + 4 H2O <=> Formate + 2,5-Diamino-6-(5-phospho-D-ribosylamino)pyrimidin-4(3H)-one + 2 Orthophosphate (R00425, EC 3.5.4.25). Catalysed by 3,4-dihydroxy 2-butanone 4-phosphate synthase / GTP cyclohydrolase II: ribA (EC599_7611).
2. 2,5-Diamino-6-(5-phospho-D-ribosylamino)pyrimidin-4(3H)-one => 5-Amino-6-(5'-phosphoribosylamino)uracil. 2,5-Diamino-6-(5-phospho-D-ribosylamino)pyrimidin-4(3H)-one + H2O <=> 5-Amino-6-(5'-phosphoribosylamino)uracil + Ammonia (R03459, EC 3.5.4.26). Catalysed by diaminohydroxyphosphoribosylaminopyrimidine deaminase / 5-amino-6-(5-phosphoribosylamino)uracil reductase: ribD (EC599_7601).
3. 5-Amino-6-(5'-phosphoribosylamino)uracil => 5-Amino-6-(5'-phospho-D-ribitylamino)uracil. 5-Amino-6-(5'-phospho-D-ribitylamino)uracil + NADP+ <=> 5-Amino-6-(5'-phosphoribosylamino)uracil + NADPH + H+ (R03458, EC 1.1.1.193). Catalysed by diaminohydroxyphosphoribosylaminopyrimidine deaminase / 5-amino-6-(5-phosphoribosylamino)uracil reductase: ribD.
4. 5-Amino-6-(5'-phospho-D-ribitylamino)uracil => 5-Amino-6-(1-D-ribitylamino)uracil. Reaction R07280. No gene is listed for this step.
5. New starting compound: D-Ribulose 5-phosphate => L-3,4-Dihydroxybutan-2-one 4-phosphate. D-Ribulose 5-phosphate <=> L-3,4-Dihydroxybutan-2-one 4-phosphate + Formate (R07281, EC 4.1.99.12). Catalysed by 3,4-dihydroxy 2-butanone 4-phosphate synthase / GTP cyclohydrolase II: ribA.
6. 5-Amino-6-(1-D-ribitylamino)uracil + L-3,4-Dihydroxybutan-2-one 4-phosphate => 6,7-Dimethyl-8-(D-ribityl)lumazine. 5-Amino-6-(1-D-ribitylamino)uracil + L-3,4-Dihydroxybutan-2-one 4-phosphate <=> 6,7-Dimethyl-8-(D-ribityl)lumazine + 2 H2O + Orthophosphate (R04457, EC 2.5.1.78). Catalysed by 6,7-dimethyl-8-ribityllumazine synthase: ribH (EC599_7621).
7. 6,7-Dimethyl-8-(D-ribityl)lumazine => Riboflavin. 2 6,7-Dimethyl-8-(D-ribityl)lumazine <=> Riboflavin + 5-Amino-6-(1-D-ribitylamino)uracil (R00066, EC 2.5.1.9). Catalysed by riboflavin synthase: ribC (EC599_4171).
8. Riboflavin => FMN. ATP + Riboflavin <=> ADP + FMN (R00549, EC 2.7.1.26). Catalysed by riboflavin kinase / FMN adenylyltransferase: ribF (EC599_0961).
9. FMN => FAD. ATP + FMN <=> Diphosphate + FAD (R00161, EC 2.7.7.2). Catalysed by riboflavin kinase / FMN adenylyltransferase: ribF.

[Further reactions]
- Dimethylallyl phosphate + Reduced FMN => Prenylated FMNH2. Dimethylallyl phosphate + Reduced FMN <=> Prenylated FMNH2 + Orthophosphate (R11225, EC 2.5.1.129). Catalysed by flavin prenyltransferase: EC599_2221.
